Pathway: Glycerophospholipid metabolism - Sphingomonas sp. LM7
KEGG pathway splm00564
Organism: Sphingomonas sp. LM7 (Prokaryotes > Bacteria > Alphaproteobacteria > Sphingomonas)
The steps and any description are KEGG's general ones. This genome's genes are matched to them by orthology.
Class: Metabolism > Lipid metabolism

[Phosphatidylethanolamine (PE) biosynthesis, PA => PS => PE (module M00093, complete in this genome)]
1) Phosphatidate => CDP-diacylglycerol. CTP + Phosphatidate <=> Diphosphate + CDP-diacylglycerol (R01799, EC 2.7.7.41). Catalysed by phosphatidate cytidylyltransferase: BXU08_05610.
2) CDP-diacylglycerol => Phosphatidylserine. CDP-diacylglycerol + L-Serine <=> CMP + Phosphatidylserine (R01800, EC 2.7.8.8). Catalysed by CDP-diacylglycerol---serine O-phosphatidyltransferase: BXU08_05645.
3) Phosphatidylserine => Phosphatidylethanolamine. Phosphatidylserine <=> Phosphatidylethanolamine + CO2 (R02055, EC 4.1.1.65). Catalysed by phosphatidylserine decarboxylase: BXU08_05650.

[Further reactions]
  1,2-Diacyl-sn-glycerol => Diacylglycerylhomoserine. 1,2-Diacyl-sn-glycerol + S-Adenosyl-L-methionine <=> Diacylglycerylhomoserine + 5'-Methylthioadenosine (R09072). Catalysed by S-adenosylmethionine-diacylglycerol 3-amino-3-carboxypropyl transferase: BXU08_14850.
  Diacylglycerylhomoserine => Diacylglyceryl-N,N,N-trimethylhomoserine. Diacylglycerylhomoserine + 3 S-Adenosyl-L-methionine <=> Diacylglyceryl-N,N,N-trimethylhomoserine + 3 S-Adenosyl-L-homocysteine (R09073). Catalysed by S-adenosylmethionine-diacylgycerolhomoserine-N-methlytransferase: BXU08_14855.
  Phosphatidylcholine => 1-Acyl-sn-glycero-3-phosphocholine. Phosphatidylcholine + H2O <=> 1-Acyl-sn-glycero-3-phosphocholine + Fatty acid (R01315, EC 3.1.1.4). Catalysed by phospholipase A1/A2: BXU08_13280.
  Phosphatidylcholine => 2-Acyl-sn-glycero-3-phosphocholine. Phosphatidylcholine + H2O <=> 2-Acyl-sn-glycero-3-phosphocholine + Fatty acid (R01316, EC 3.1.1.32). Catalysed by phospholipase A1/A2: BXU08_13280.
  sn-Glycero-3-phosphocholine => sn-Glycerol 3-phosphate + Choline. sn-Glycero-3-phosphocholine + H2O <=> Choline + sn-Glycerol 3-phosphate (R01030, EC 3.1.4.46). Catalysed by glycerophosphoryl diester phosphodiesterase: BXU08_01225, BXU08_11250.
  sn-Glycerol 3-phosphate <=> Glycerone phosphate. sn-Glycerol 3-phosphate + NAD+ <=> Glycerone phosphate + NADH + H+ (R00842, EC 1.1.1.94). Catalysed by glycerol-3-phosphate dehydrogenase (NAD(P)+): BXU08_14510.
  1-Acyl-sn-glycerol 3-phosphate => Phosphatidate. Phosphatidate + CoA <=> 1-Acyl-sn-glycerol 3-phosphate + Acyl-CoA (R02241, EC 2.3.1.51). Catalysed by 1-acyl-sn-glycerol-3-phosphate acyltransferase: BXU08_13910.
  sn-Glycerol 3-phosphate <=> Glycerone phosphate. sn-Glycerol 3-phosphate + NADP+ <=> Glycerone phosphate + NADPH + H+ (R00844, EC 1.1.1.94). Catalysed by glycerol-3-phosphate dehydrogenase (NAD(P)+): BXU08_14510.
  sn-Glycerol 3-phosphate <=> Glycerone phosphate. sn-Glycerol 3-phosphate + FAD <=> Glycerone phosphate + FADH2 (R00848, EC 1.1.5.3). Catalysed by glycerol-3-phosphate dehydrogenase: BXU08_08905.
  sn-Glycerol 3-phosphate => 1-Acyl-sn-glycerol 3-phosphate. Acyl phosphate + sn-Glycerol 3-phosphate <=> 1-Acyl-sn-glycerol 3-phosphate + Orthophosphate (R12241, EC 2.3.1.275). Catalysed by acyl phosphate:glycerol-3-phosphate acyltransferase: BXU08_14875.
  Phosphatidylserine => 2-Acyl-sn-glycero-3-phosphoserine. Phosphatidylserine + H2O <=> 2-Acyl-sn-glycero-3-phosphoserine + Fatty acid (R04034, EC 3.1.1.32). Catalysed by phospholipase A1/A2: BXU08_13280.
  Phosphatidylethanolamine => 1-Acyl-sn-glycero-3-phosphoethanolamine. Phosphatidylethanolamine + H2O <=> 1-Acyl-sn-glycero-3-phosphoethanolamine + Fatty acid (R02053, EC 3.1.1.4). Catalysed by phospholipase A1/A2: BXU08_13280.
  sn-Glycero-3-phosphoethanolamine => Ethanolamine + sn-Glycerol 3-phosphate. sn-Glycero-3-phosphoethanolamine + H2O <=> Ethanolamine + sn-Glycerol 3-phosphate (R01470, EC 3.1.4.46). Catalysed by glycerophosphoryl diester phosphodiesterase: BXU08_01225, BXU08_11250.
  Phosphatidylethanolamine => 2-Acyl-sn-glycero-3-phosphoethanolamine. Phosphatidylethanolamine + H2O <=> 2-Acyl-sn-glycero-3-phosphoethanolamine + Fatty acid (R02054, EC 3.1.1.32). Catalysed by phospholipase A1/A2: BXU08_13280.
  2-Acyl-sn-glycero-3-phosphoethanolamine => Phosphatidylethanolamine. Acyl-[acyl-carrier protein] + 2-Acyl-sn-glycero-3-phosphoethanolamine <=> Acyl-carrier protein + Phosphatidylethanolamine (R04864, EC 2.3.1.40). Catalysed by acyl-[acyl-carrier-protein]-phospholipid O-acyltransferase / long-chain-fatty-acid--[acyl-carrier-protein] ligase: BXU08_13345.
  CDP-diacylglycerol => Phosphatidylglycerophosphate. CDP-diacylglycerol + sn-Glycerol 3-phosphate <=> CMP + Phosphatidylglycerophosphate (R01801, EC 2.7.8.5). Catalysed by CDP-diacylglycerol---glycerol-3-phosphate 3-phosphatidyltransferase: BXU08_19115.
  Phosphatidylglycerol => Cardiolipin. 2 Phosphatidylglycerol <=> Cardiolipin + Glycerol (R07390, EC 2.7.8.-). Catalysed by cardiolipin synthase A/B: BXU08_13470.

[Other genes on the map]
  BXU08_09000: lysophospholipase [K01048; EC 3.1.1.5]

[Modules complete in this genome]
  Phosphatidylethanolamine (PE) biosynthesis, PA => PS => PE (M00093)
